EMBL GEMs Corynebacterium aurimucosum 1237 CAUR: Vitamins and Cofactor Biosynthesis
Organism: Corynebacterium aurimucosum 1237 CAUR
3 reactions and 3 genes.
The model file names no subsystems; reactions are grouped by the subsystem or pathway that their identifiers have in BiGG, VMH, KEGG or MetaCyc, so a group may be only a fragment of its pathway.

1. Acyl Carrier Protein Synthase, EC 3.6.1.-
   CoA + H2O → 2 H+ + Pantetheine 4'-phosphate + Adenosine 3',5'-bisphosphate  (cytosol)
   Genes: WP_049358821.1

2. 2C-methyl-D-erythritol 2,4 cyclodiphosphate dehydratase
   2-C-methyl-D-erythritol 2,4-cyclodiphosphate + H+ + Ferredoxin (reduced form 4:2) → 1-hydroxy-2-methyl-2-(E)-butenyl 4-diphosphate + H2O + Ferredoxin (oxidized form 4:2)  (cytosol)
   Genes: WP_023021310.1

3. Phosphopantothenate-cysteine ligase, EC 6.3.2.5
   D-4'-Phosphopantothenate + CTP + L-Cysteine → N-((R)-4-Phosphopantothenoyl)-L-cysteine + CDP + H+ + Phosphate  (cytosol)
   Genes: WP_049360754.1

Genes: WP_049358821.1, WP_023021310.1, WP_049360754.1